Naphthalene degradation in Salmonella enterica subsp enterica serovar Hartford str 06 0676
Subsystem of AGORA2 Salmonella enterica subsp enterica serovar Hartford str 06 0676, a genome-scale metabolic model of Salmonella enterica subsp enterica serovar Hartford str 06 0676, version 2.01. It holds 5 reactions and 3 genes.

- 4-Hydroxymethylsalicylate + 2 H+ + NADH + O2 → 4-Hydroxymethylcatechol + CO2 + H2O + NAD+ in the cytosol. salicylate,NADH:oxygen oxidoreductase (EC 1.14.13.1), encoded by WP_000150100.1.
- 2 H+ + m-Cresotic acid + NADH + O2 → 4-Methylcatechol + CO2 + H2O + NAD+ in the cytosol. salicylate,NADH:oxygen oxidoreductase (EC 1.14.13.1), encoded by WP_000150100.1.
- 2-Methylnaphthalene + Fumarate → Naphthyl-2-methyl-succinic acid in the cytosol. Spore photoproduct lyase (EC 4.1.99.-), encoded by WP_001076978.1.
- Naphthyl-2-methyl-succinic acid + Succinyl-CoA ⇌ Naphthyl-2-methyl-succinyl-CoA + Succinate in the cytosol. Acetyl-CoA:acetoacetyl-CoA transferase, alpha subunit (EC 2.8.3.8) (EC 2.8.3.-), encoded by B387_RS0101055 and B387_RS0101055.
- 3-Methylsalicylate + 2 H+ + NADH + O2 → 3-Methylcatechol + CO2 + H2O + NAD+ in the cytosol. salicylate,NADH:oxygen oxidoreductase (EC 1.14.13.1), encoded by WP_000150100.1.

Genes: WP_000150100.1, WP_001076978.1, B387_RS0101055